Oxidative Phosphorylation in Rhodobacter capsulatus SB 1003
Subsystem of KBase model GCF_000021865.1, a genome-scale metabolic model of Rhodobacter capsulatus SB 1003. It holds 17 reactions and 23 genes.
The model file names no subsystems; reactions are grouped by the subsystem or pathway that their identifiers have in BiGG, VMH, KEGG or MetaCyc, so a group may be only a fragment of its pathway.

reaction | equation | compartment | EC | gene rule | PMID
hydrogenase (ubiquinone-8: 2 protons) | 2 H+ [cytosol] + H2 [cytosol] + Ubiquinone-8 [cytosol] -> 2 H+ [extracellular space] + Ubiquinol-8 [cytosol] | several | 1.18.99.1 | (RCAP_RS03830 and RCAP_RS03835 and RCAP_RS03845 and RCAP_RS03850) or (cybH and RCAP_RS15250) | -
succinate dehyrdogenase | FADH2 + Ubiquinone-8 -> FAD + H+ + Ubiquinol-8 | cytosol | - | (sdhB and sdhA) or sdhC or sdhD | -
NAD(P) transhydrogenase | NADH [cytosol] + NADP [cytosol] + 2 H+ [extracellular space] <-> NAD [cytosol] + NADPH [cytosol] + 2 H+ [cytosol] | several | 1.6.1.1 | RCAP_RS03595 and RCAP_RS03590 | -
lactate oxidation | L-Lactate + Ubiquinone-8 -> Pyruvate + Ubiquinol-8 | cytosol | 1.1.2.3 | RCAP_RS15060 and RCAP_RS04095 | -
Trimethylamine N-oxide reductase (demethylmenaquinol 8) | H+ [cytosol] + (CH3)3NO [cytosol] + 2-Demethylmenaquinol 8 [extracellular space] <-> H2O [cytosol] + (CH3)3N [cytosol] + 2-Demethylmenaquinone 8 [extracellular space] | several | - | torC | -
Trimethylamine N-oxide reductase (menaquinol 8) | H+ + (CH3)3NO + Menaquinol 8 <-> H2O + (CH3)3N + Menaquinone 8 | cytosol | - | RCAP_RS11270 and RCAP_RS11280 and RCAP_RS11275 | -
Trimethylamine N-oxide reductase (demethylmenaquinol 8) | H+ + (CH3)3NO + 2-Demethylmenaquinol 8 <-> H2O + (CH3)3N + 2-Demethylmenaquinone 8 | cytosol | - | RCAP_RS11270 and RCAP_RS11275 and RCAP_RS11280 | -
Trimethylamine N-oxide reductase (menaquinol 8) | H+ [cytosol] + (CH3)3NO [cytosol] + Menaquinol 8 [extracellular space] <-> H2O [cytosol] + (CH3)3N [cytosol] + Menaquinone 8 [extracellular space] | several | - | torC | -
quinone reductase | NADH + H+ + 2-Demethylmenaquinone 8 -> NAD + 2-Demethylmenaquinol 8 | cytosol | 1.6.5.2, 1.6.5.3 | RCAP_RS12800 | -
Dimethyl sulfoxide reductase (Demethylmenaquinol 8) | DMSO + 2-Demethylmenaquinol 8 <-> H2O + Methyl sulfide + 2-Demethylmenaquinone 8 | cytosol | - | RCAP_RS11270 and RCAP_RS11275 and RCAP_RS11280 | -
Dimethyl sulfoxide reductase (Menaquinol 8) | DMSO + Menaquinol 8 <-> H2O + Methyl sulfide + Menaquinone 8 | cytosol | - | RCAP_RS11280 and RCAP_RS11270 and RCAP_RS11275 | -
NADH dehydrogenase (menaquinone-8 & 0 protons) | NADH + H+ + Menaquinone 8 -> NAD + Menaquinol 8 | cytosol | 1.6.5.3 | RCAP_RS12800 | -
cytochrome oxidase bd (menaquinol-8: 2 protons) | 0.5 O2 [cytosol] + 2 H+ [cytosol] + Menaquinol 8 [cytosol] -> H2O [cytosol] + 2 H+ [extracellular space] + Menaquinone 8 [cytosol] | several | - | petB or RCAP_RS15250 or petA or cydB or sdhC | -
glycerol-3-phosphate dehydrogenase (menaquinone-8) | Glycerol-3-phosphate + Menaquinone 8 -> Glycerone-phosphate + Menaquinol 8 | cytosol | 1.1.99.5 | glpD | -
L-Lactate dehydrogenase (menaquinone) | L-Lactate + Menaquinone 8 -> Pyruvate + Menaquinol 8 | cytosol | 1.1.2.3 | RCAP_RS15060 and RCAP_RS04095 | -
Hydrogenase (menaquinone8: 2 protons) | 2 H+ [cytosol] + H2 [cytosol] + Menaquinone 8 [cytosol] -> 2 H+ [extracellular space] + Menaquinol 8 [cytosol] | several | 1.18.99.1 | RCAP_RS03830 and RCAP_RS03835 and RCAP_RS03845 and RCAP_RS03850 | -
Hydrogenase (Demethylmenaquinone-8: 2 protons) | 2 H+ [cytosol] + H2 [cytosol] + 2-Demethylmenaquinone 8 [cytosol] -> 2 H+ [extracellular space] + 2-Demethylmenaquinol 8 [cytosol] | several | 1.18.99.1 | RCAP_RS03830 and RCAP_RS03835 and RCAP_RS03845 and RCAP_RS03850 | -

Genes: RCAP_RS03830, RCAP_RS03835, RCAP_RS03845, RCAP_RS03850, cybH, RCAP_RS15250, sdhB, sdhA, sdhC, sdhD, RCAP_RS11270, RCAP_RS11280, RCAP_RS11275, RCAP_RS12800, RCAP_RS03595, RCAP_RS03590, RCAP_RS15060, RCAP_RS04095, glpD, torC, petB, petA, cydB